Nucleotide Salvage Pathway in Klebsiella pneumoniae subsp. pneumoniae MGH 78578
Subsystem of Klebsiella pneumoniae subsp. pneumoniae MGH 78578 (cnapy-org/metabolic-pathway-maps), a genome-scale metabolic model of Klebsiella pneumoniae subsp. pneumoniae MGH 78578. It holds 122 reactions and 60 genes.

1. 2',3'-cyclic-nucleotide phosphodiesterase (UMP) (periplasm) (23PDE2pp), EC 3.1.4.16
   2',3'-Cyclic UMP + H2O -> 3'-UMP + H+  (periplasm)
   Genes: cpdB [KPN_04607]

2. 3'-nucleotidase (UMP) (periplasm) (3NTD2pp), EC 3.1.3.6
   3'-UMP + H2O -> Phosphate + Uridine  (periplasm)
   Genes: cpdB [KPN_04607]

3. 2',3'-cyclic-nucleotide phosphodiesterase (CMP) (periplasm) (23PDE4pp), EC 3.1.4.16
   2',3'-Cyclic CMP + H2O -> 3'-cmp + H+  (periplasm)
   Genes: cpdB [KPN_04607]

4. 3'-nucleotidase (CMP) (periplasm) (3NTD4pp), EC 3.1.3.6
   3'-cmp + H2O -> Cytidine + Phosphate  (periplasm)
   Genes: cpdB [KPN_04607]

5. 2',3'-cyclic-nucleotide phosphodiesterase (AMP) (periplasm) (23PDE7pp), EC 3.1.4.16
   2',3'-Cyclic AMP + H2O -> 3'-AMP + H+  (periplasm)
   Genes: cpdB [KPN_04607]

6. 3'-nucleotidase (AMP) (periplasm) (3NTD7pp), EC 3.1.3.6
   3'-AMP + H2O -> Adenosine + Phosphate  (periplasm)
   Genes: cpdB [KPN_04607]

7. 2',3'-cyclic-nucleotide phosphodiesterase (GMP) (periplasm) (23PDE9pp), EC 3.1.4.16
   2',3'-Cyclic GMP + H2O -> 3'-GMP + H+  (periplasm)
   Genes: cpdB [KPN_04607]

8. 3'-nucleotidase (GMP) (periplasm) (3NTD9pp), EC 3.1.3.6
   3'-GMP + H2O -> Guanosine + Phosphate  (periplasm)
   Genes: cpdB [KPN_04607]

9. Adenylate kinase (ADK1), EC 2.7.4.3
   AMP + ATP <-> 2 ADP  (cytosol)
   Genes: adk [KPN_00456]

10. Adentylate kinase (GTP) (ADK3), EC 2.7.4.10, 2.7.4.4
   AMP + GTP <-> ADP + GDP  (cytosol)
   Genes: adk [KPN_00456]

11. Adentylate kinase (ITP) (ADK4)
   AMP + ITP <-> ADP + IDP  (cytosol)
   Genes: adk [KPN_00456]

12. Adenylate cyclase (ADNCYC), EC 4.6.1.1
   ATP -> CAMP + Diphosphate  (cytosol)
   Genes: cyaA [KPN_04305]

13. 3',5'-cyclic-nucleotide phosphodiesterase (PDE1), EC 3.1.4.17, 3.1.4.53
   CAMP + H2O -> AMP + H+  (cytosol)
   Genes: KPN_02455

14. ADPribose diphosphatase (ADPRDP), EC 3.6.1.13
   ADPribose + H2O -> AMP + 2 H+ + Alpha-D-Ribose 5-phosphate  (cytosol)
   Genes: yrfE [KPN_03768]

15. AMP nucleosidase (AMPN), EC 3.2.2.4
   AMP + H2O -> Adenine + Alpha-D-Ribose 5-phosphate  (cytosol)
   Genes: amn [KPN_02445]

16. Adenine phosphoribosyltransferase (ADPT), EC 2.4.2.7, 2.4.2.8
   Adenine + 5-Phospho-alpha-D-ribose 1-diphosphate -> AMP + Diphosphate  (cytosol)
   Genes: apt [KPN_00451]

17. Purine-nucleoside phosphorylase (Adenosine) (PUNP1), EC 2.4.2.1
   Adenosine + Phosphate <-> Adenine + Alpha-D-Ribose 1-phosphate  (cytosol)
   Genes: deoD [KPN_04840]

18. Purine-nucleoside phosphorylase (Deoxyadenosine) (PUNP2), EC 2.4.2.1
   Deoxyadenosine + Phosphate <-> 2-Deoxy-D-ribose 1-phosphate + Adenine  (cytosol)
   Genes: deoD [KPN_04840]

19. Deoxyuridine phosphorylase (DURIPP), EC 2.4.2.1, 2.4.2.2, 2.4.2.3
   Deoxyuridine + Phosphate <-> 2-Deoxy-D-ribose 1-phosphate + Uracil  (cytosol)
   Genes: deoD [KPN_04840] or deoA [KPN_04838]

20. Purine-nucleoside phosphorylase (Deoxyguanosine) (PUNP4), EC 2.4.2.1, 2.4.2.4
   Deoxyguanosine + Phosphate <-> 2-Deoxy-D-ribose 1-phosphate + Guanine  (cytosol)
   Genes: deoD [KPN_04840]

21. Purine-nucleoside phosphorylase (Deoxyinosine) (PUNP6), EC 2.4.2.1, 2.4.2.4
   Deoxyinosine + Phosphate <-> 2-Deoxy-D-ribose 1-phosphate + Hypoxanthine  (cytosol)
   Genes: deoD [KPN_04840]

22. Thymidine phosphorylase (TMDPP), EC 2.4.2.2, 2.4.2.4
   Phosphate + Thymidine <-> 2-Deoxy-D-ribose 1-phosphate + Thymine  (cytosol)
   Genes: deoA [KPN_04838]

23. Hypoxanthine phosphoribosyltransferase (Hypoxanthine) (HXPRT), EC 2.4.2.8
   Hypoxanthine + 5-Phospho-alpha-D-ribose 1-diphosphate -> IMP + Diphosphate  (cytosol)
   Genes: gpt [KPN_00250] or hpt [KPN_00133]

24. 5'-nucleotidase (IMP) (NTD11), EC 3.1.3.5, 3.1.3.99
   H2O + IMP -> Inosine + Phosphate  (cytosol)
   Genes: surE [KPN_03106]

25. Inosine hydrolase (INSH), EC 3.2.2.1, 3.2.2.2, 3.2.2.8
   H2O + Inosine -> Hypoxanthine + D-Ribose  (cytosol)
   Genes: rihC [KPN_00025]

26. Purine-nucleoside phosphorylase (Inosine) (PUNP5), EC 2.4.2.1, 2.4.2.15
   Inosine + Phosphate <-> Hypoxanthine + Alpha-D-Ribose 1-phosphate  (cytosol)
   Genes: deoD [KPN_04840]

27. Purine-nucleoside phosphorylase (Guanosine) (PUNP3), EC 2.4.2.1, 2.4.2.15
   Guanosine + Phosphate <-> Guanine + Alpha-D-Ribose 1-phosphate  (cytosol)
   Genes: deoD [KPN_04840]

28. Guanine deaminase (GUAD), EC 3.5.4.3
   Guanine + H2O + H+ -> Ammonium + Xanthine  (cytosol)
   Genes: KPN_01791

29. Xanthine phosphoribosyltransferase (XPPT), EC 2.4.2.22, 2.4.2.8
   5-Phospho-alpha-D-ribose 1-diphosphate + Xanthine -> Diphosphate + Xanthosine 5'-phosphate  (cytosol)
   Genes: gpt [KPN_00250]

30. 5'-nucleotidase (XMP) (NTD10), EC 3.1.3.5
   H2O + Xanthosine 5'-phosphate -> Phosphate + Xanthosine  (cytosol)
   Genes: surE [KPN_03106]

31. Xanthosine hydrolase (XTSNH), EC 3.2.2.1
   H2O + Xanthosine -> D-Ribose + Xanthine  (cytosol)
   Genes: rihC [KPN_00025]

32. Guanine phosphoribosyltransferase (GUAPRT), EC 2.4.2.22, 2.4.2.7, 2.4.2.8
   Guanine + 5-Phospho-alpha-D-ribose 1-diphosphate -> GMP + Diphosphate  (cytosol)
   Genes: hpt [KPN_00133] or gpt [KPN_00250]

33. Guanylate kinase (GMP:ATP) (GK1), EC 2.7.4.8
   ATP + GMP <-> ADP + GDP  (cytosol)
   Genes: gmk [KPN_03996]

34. 5'-nucleotidase (GMP) (NTD9), EC 3.1.3.5
   GMP + H2O -> Guanosine + Phosphate  (cytosol)
   Genes: surE [KPN_03106]

35. Guanosine kinase (GSNK), EC 2.7.1.73
   ATP + Guanosine -> ADP + GMP + H+  (cytosol)
   Genes: gsk [KPN_00458]

36. Pyrimidine-nucleoside phosphorylase (uracil) (PYNP2r), EC 2.4.2.2, 2.4.2.3
   Phosphate + Uridine <-> Alpha-D-Ribose 1-phosphate + Uracil  (cytosol)
   Genes: udp [KPN_04327]

37. Uracil phosphoribosyltransferase (UPPRT), EC 2.4.2.9
   5-Phospho-alpha-D-ribose 1-diphosphate + Uracil -> Diphosphate + UMP  (cytosol)
   Genes: upp [KPN_02821]

38. 5'-nucleotidase (UMP) (NTD2), EC 3.1.3.5
   H2O + UMP -> Phosphate + Uridine  (cytosol)
   Genes: yjjG [KPN_04830] or surE [KPN_03106]

39. Uridine kinase (GTP:Uridine) (URIK2), EC 2.7.1.48
   GTP + Uridine -> GDP + H+ + UMP  (cytosol)
   Genes: udk [KPN_02519]

40. UMP kinase (UMPK), EC 2.7.4.14, 2.7.4.22, 2.7.4.4
   ATP + UMP <-> ADP + UDP  (cytosol)
   Genes: cmk [KPN_00937] or pyrH [KPN_00184]

41. Insosine kinase (INSK), EC 2.7.1.73
   ATP + Inosine -> ADP + H+ + IMP  (cytosol)
   Genes: gsk [KPN_00458]

42. Ap4A hydrolase (AP4AH), EC 3.6.1.41
   P1,P4-Bis(5'-adenosyl) tetraphosphate + H2O -> 2 ADP + 2 H+  (cytosol)
   Genes: apaH [KPN_00046]

43. Ap5A hydrolase (AP5AH), EC 3.6.1.61
   P1,P5-Bis(5'-adenosyl) pentaphosphate + H2O -> ADP + ATP + 2 H+  (cytosol)
   Genes: apaH [KPN_00046]

44. Cytosine deaminase (CSND), EC 3.5.4.1
   Cytosine + H2O + H+ -> Ammonium + Uracil  (cytosol)
   Genes: codA [KPN_03751] or KPN_00632

45. Cytidylate kinase (CMP) (CYTK1), EC 2.7.4.14, 2.7.4.25
   ATP + CMP <-> ADP + CDP  (cytosol)
   Genes: cmk [KPN_00937]

46. Nucleoside-diphosphate kinase (ATP:CDP) (NDPK3), EC 2.7.4.6
   ATP + CDP <-> ADP + CTP  (cytosol)
   Genes: ndk [KPN_02848] or adk [KPN_00456]

47. Nucleoside-triphosphatase (CTP) (NTP5), EC 3.6.1.15, 3.6.1.5
   CTP + H2O -> CDP + H+ + Phosphate  (cytosol)
   Genes: yjeQ [KPN_04558]

48. Ribonucleoside-diphosphate reductase (CDP) (RNDR3), EC 1.17.4.1
   CDP + Reduced thioredoxin -> DCDP + H2O + Oxidized thioredoxin  (cytosol)
   Genes: (nrdB [KPN_02643] and nrdA [KPN_02642] and trxC [KPN_02905]) or (trxA [KPN_04282] and nrdA [KPN_02642] and nrdB [KPN_02643])

49. Cytidylate kinase (dCMP) (CYTK2), EC 2.7.4.13, 2.7.4.14, 2.7.4.25
   ATP + DCMP <-> ADP + DCDP  (cytosol)
   Genes: cmk [KPN_00937]

50. Nucleoside-diphosphate kinase (ATP:dCDP) (NDPK7), EC 2.7.4.6
   ATP + DCDP <-> ADP + DCTP  (cytosol)
   Genes: ndk [KPN_02848] or adk [KPN_00456]

51. DCTP deaminase (DCTPD), EC 3.5.4.13
   DCTP + H2O + H+ -> DUTP + Ammonium  (cytosol)
   Genes: dcd [KPN_02518]

52. DUTP diphosphatase (DUTPDP), EC 3.6.1.-, 3.6.1.23, 3.6.1.9
   DUTP + H2O -> DUMP + H+ + Diphosphate  (cytosol)
   Genes: yfaO [KPN_02657] or dut [KPN_03980]

53. 5'-nucleotidase (dUMP) (NTD1), EC 3.1.3.5, 3.1.3.89
   DUMP + H2O -> Deoxyuridine + Phosphate  (cytosol)
   Genes: surE [KPN_03106] or yfbR [KPN_02681] or yjjG [KPN_04830]

54. Deoxyuridine kinase (ATP:Deoxyuridine) (DURIK1), EC 2.7.1.145, 2.7.1.21
   ATP + Deoxyuridine -> ADP + DUMP + H+  (cytosol)
   Genes: tdk [KPN_02200]

55. Thymidylate synthase (TMDS), EC 2.1.1.45
   DUMP + 5,10-Methylenetetrahydrofolate -> 7,8-Dihydrofolate + DTMP  (cytosol)
   Genes: thyA [KPN_03236]

56. DTMP kinase (DTMPK), EC 2.7.4.12, 2.7.4.13, 2.7.4.9
   ATP + DTMP <-> ADP + DTDP  (cytosol)
   Genes: tmk [KPN_01096]

57. Nucleoside-diphosphate kinase (ATP:dTDP) (NDPK4), EC 2.7.4.6
   ATP + DTDP <-> ADP + DTTP  (cytosol)
   Genes: adk [KPN_00456] or ndk [KPN_02848]

58. Nucleoside triphosphate pyrophosphorylase (dttp) (NTPP7), EC 3.6.1.19, 3.6.1.9
   DTTP + H2O -> DTMP + H+ + Diphosphate  (cytosol)
   Genes: yfaO [KPN_02657] or mazG [KPN_03125]

59. 5'-nucleotidase (dTMP) (NTD5), EC 3.1.3.35, 3.1.3.5, 3.1.3.89
   DTMP + H2O -> Phosphate + Thymidine  (cytosol)
   Genes: yfbR [KPN_02681] or surE [KPN_03106] or yjjG [KPN_04830]

60. Thymidine kinase (ATP:thymidine) (TMDK1), EC 2.7.1.145, 2.7.1.21
   ATP + Thymidine -> ADP + DTMP + H+  (cytosol)
   Genes: tdk [KPN_02200]

61. Uridylate kinase (dUMP) (URIDK2r), EC 2.7.4.13, 2.7.4.4, 2.7.4.9
   ATP + DUMP <-> ADP + DUDP  (cytosol)
   Genes: pyrH [KPN_00184]

62. Nucleoside-diphosphate kinase (ATP:dUDP) (NDPK6), EC 2.7.4.6
   ATP + DUDP <-> ADP + DUTP  (cytosol)
   Genes: adk [KPN_00456] or ndk [KPN_02848]

63. Nucleoside triphosphate pyrophosphorylase (dctp) (NTPP3), EC 3.6.1.12, 3.6.1.65, 3.6.1.9
   DCTP + H2O -> DCMP + H+ + Diphosphate  (cytosol)
   Genes: nudG [KPN_01211] or mazG [KPN_03125] or yfaO [KPN_02657]

64. 5'-nucleotidase (dCMP) (NTD3), EC 3.1.3.5, 3.1.3.89
   DCMP + H2O -> Deoxycytidine + Phosphate  (cytosol)
   Genes: surE [KPN_03106] or yfbR [KPN_02681]

65. Deoxycytidine deaminase (DCYTD), EC 3.5.4.5
   Deoxycytidine + H2O + H+ -> Deoxyuridine + Ammonium  (cytosol)
   Genes: cdd [KPN_02584]

66. Ribonucleoside-diphosphate reductase (CDP) (glutaredoxin) (RNDR3b)
   CDP + Glutaredoxin (reduced) -> DCDP + Glutaredoxin (oxidized) + H2O  (cytosol)
   Genes: (nrdF [KPN_03007] and nrdE [KPN_03006] and grxA [KPN_00880]) or (nrdF [KPN_03007] and nrdE [KPN_03006] and grxC [KPN_03954]) or (ydhD [KPN_01992] and nrdE [KPN_03006] and nrdF [KPN_03007])

67. Nucleoside triphosphate pyrophosphorylase (ctp) (NTPP4), EC 3.6.1.65, 3.6.1.8, 3.6.1.9
   CTP + H2O -> CMP + H+ + Diphosphate  (cytosol)
   Genes: mazG [KPN_03125] or nudG [KPN_01211]

68. Ribonucleoside-triphosphate reductase (CTP) (flavodoxin) (RNTR3c)
   CTP + Flavodoxin (reduced) - obsolete -> DCTP + Flavodoxin (oxidized) - obsolete + H2O  (cytosol)
   Genes: (fpr [KPN_04002] and fldB [KPN_03323] and nrdD [KPN_04646] and nrdG [KPN_04645]) or (nrdD [KPN_04646] and fldB [KPN_03323]) or (fpr [KPN_04002] and fldA [KPN_00707] and nrdD [KPN_04646] and nrdG [KPN_04645]) or (nrdD [KPN_04646] and fldA [KPN_00707])

69. Gp4G hydrolase (GP4GH)
   P1,P4-Bis(5'-guanosyl) tetraphosphate + H2O -> 2 GDP + 2 H+  (cytosol)
   Genes: apaH [KPN_00046]

70. Nucleoside-diphosphate kinase (ATP:GDP) (NDPK1), EC 2.7.4.6
   ATP + GDP <-> ADP + GTP  (cytosol)
   Genes: ndk [KPN_02848] or adk [KPN_00456]

71. Nucleoside-diphosphate kinase (ATP:UDP) (NDPK2), EC 2.7.4.6
   ATP + UDP <-> ADP + UTP  (cytosol)
   Genes: adk [KPN_00456] or ndk [KPN_02848]

72. Nucleoside triphosphate pyrophosphorylase (utp) (NTPP8), EC 3.6.1.8, 3.6.1.9
   H2O + UTP -> H+ + Diphosphate + UMP  (cytosol)
   Genes: mazG [KPN_03125]

73. Ribonucleoside-triphosphate reductase (UTP) (flavodoxin) (RNTR4c)
   Flavodoxin (reduced) - obsolete + UTP -> DUTP + Flavodoxin (oxidized) - obsolete + H2O  (cytosol)
   Genes: (nrdD [KPN_04646] and fldA [KPN_00707]) or (fpr [KPN_04002] and fldA [KPN_00707] and nrdD [KPN_04646] and nrdG [KPN_04645]) or (nrdD [KPN_04646] and fldB [KPN_03323]) or (fpr [KPN_04002] and fldB [KPN_03323] and nrdD [KPN_04646] and nrdG [KPN_04645])

74. Nicotinate-nucleotide adenylyltransferase (NNATr), EC 2.7.7.1, 2.7.7.18
   ATP + H+ + Nicotinate D-ribonucleotide <-> Deamino-NAD+ + Diphosphate  (cytosol)
   Genes: nadD [KPN_00671]

75. 5'-nucleotidase (XMP) (NTD10pp), EC 3.1.3.5
   H2O + Xanthosine 5'-phosphate -> Phosphate + Xanthosine  (periplasm)
   Genes: aphA [KPN_04442] or ushA [KPN_00461]

76. 5'-nucleotidase (IMP) (NTD11pp), EC 3.1.3.5, 3.1.3.99
   H2O + IMP -> Inosine + Phosphate  (periplasm)
   Genes: aphA [KPN_04442] or ushA [KPN_00461]

77. 5'-nucleotidase (dIMP) (periplasm) (NTD12pp)
   DIMP + H2O -> Deoxyinosine + Phosphate  (periplasm)
   Genes: aphA [KPN_04442] or ushA [KPN_00461]

78. 5'-nucleotidase (dUMP) (NTD1pp), EC 3.1.3.5, 3.1.3.89
   DUMP + H2O -> Deoxyuridine + Phosphate  (periplasm)
   Genes: aphA [KPN_04442] or ushA [KPN_00461]

79. 5'-nucleotidase (UMP) (NTD2pp), EC 3.1.3.5
   H2O + UMP -> Phosphate + Uridine  (periplasm)
   Genes: aphA [KPN_04442] or ushA [KPN_00461]

80. 5'-nucleotidase (dCMP) (NTD3pp), EC 3.1.3.5, 3.1.3.89
   DCMP + H2O -> Deoxycytidine + Phosphate  (periplasm)
   Genes: ushA [KPN_00461] or aphA [KPN_04442]

81. 5'-nucleotidase (CMP) (NTD4), EC 3.1.3.5, 3.1.3.91
   CMP + H2O -> Cytidine + Phosphate  (cytosol)
   Genes: surE [KPN_03106]

82. Cytidine deaminase (CYTD), EC 3.5.4.5
   Cytidine + H2O + H+ -> Ammonium + Uridine  (cytosol)
   Genes: cdd [KPN_02584]

83. Cytidine kinase (GTP) (CYTDK2), EC 2.7.1.213, 2.7.1.48
   Cytidine + GTP -> CMP + GDP + H+  (cytosol)
   Genes: udk [KPN_02519]

84. 5'-nucleotidase (CMP) (NTD4pp), EC 3.1.3.5, 3.1.3.91
   CMP + H2O -> Cytidine + Phosphate  (periplasm)
   Genes: ushA [KPN_00461] or aphA [KPN_04442]

85. 5'-nucleotidase (dTMP) (NTD5pp), EC 3.1.3.35, 3.1.3.5, 3.1.3.89
   DTMP + H2O -> Phosphate + Thymidine  (periplasm)
   Genes: ushA [KPN_00461] or aphA [KPN_04442]

86. 5'-nucleotidase (dAMP) (NTD6pp), EC 3.1.3.5, 3.1.3.89
   DAMP + H2O -> Deoxyadenosine + Phosphate  (periplasm)
   Genes: ushA [KPN_00461] or aphA [KPN_04442]

87. 5'-nucleotidase (AMP) (NTD7), EC 3.1.3.5
   AMP + H2O -> Adenosine + Phosphate  (cytosol)
   Genes: surE [KPN_03106]

88. Adenosine deaminase (ADA), EC 3.5.4.4
   Adenosine + H2O + H+ -> Inosine + Ammonium  (cytosol)
   Genes: add [KPN_01958]

89. Adenosine kinase (ADNK1), EC 2.7.1.20, 2.7.1.74
   Adenosine + ATP -> ADP + AMP + H+  (cytosol)
   Genes: adk [KPN_00456]

90. 5'-nucleotidase (AMP) (NTD7pp), EC 3.1.3.5
   AMP + H2O -> Adenosine + Phosphate  (periplasm)
   Genes: ushA [KPN_00461] or aphA [KPN_04442]

91. 5'-nucleotidase (dGMP) (NTD8pp), EC 3.1.3.5, 3.1.3.89
   DGMP + H2O -> Deoxyguanosine + Phosphate  (periplasm)
   Genes: aphA [KPN_04442] or ushA [KPN_00461]

92. 5'-nucleotidase (GMP) (NTD9pp), EC 3.1.3.5
   GMP + H2O -> Guanosine + Phosphate  (periplasm)
   Genes: ushA [KPN_00461] or aphA [KPN_04442]

93. Nucleoside-triphosphatase (ATP) (NTP1), EC 3.6.1.15, 3.6.1.3, 3.6.1.5
   ATP + H2O -> ADP + H+ + Phosphate  (cytosol)
   Genes: yjeQ [KPN_04558]

94. Nucleoside-triphosphatase (ITP) (NTP10), EC 3.6.1, 3.6.1.5
   H2O + ITP -> H+ + IDP + Phosphate  (cytosol)
   Genes: yjjX [KPN_04849] or yjeQ [KPN_04558]

95. Nucleoside-triphosphatase (dITP) (NTP11)
   DITP + H2O -> DIDP + H+ + Phosphate  (cytosol)
   Genes: yjjX [KPN_04849]

96. Nucleoside-triphosphatase (XTP) (NTP12), EC 3.6.1
   H2O + XTP -> H+ + Phosphate + XDP  (cytosol)
   Genes: yjjX [KPN_04849]

97. Nucleoside-triphosphatase (GTP) (NTP3), EC 3.6.1.15, 3.6.1.5, 3.6.5.1
   GTP + H2O -> GDP + H+ + Phosphate  (cytosol)
   Genes: yjeQ [KPN_04558]

98. Nucleoside triphosphate pyrophosphorylase (ditp) (NTPP10), EC 3.6.1.-, 3.6.1.66
   DITP + H2O -> DIMP + H+ + Diphosphate  (cytosol)
   Genes: yggV [KPN_03388]

99. 5'-nucleotidase (dIMP) (NTD12)
   DIMP + H2O -> Deoxyinosine + Phosphate  (cytosol)
   Genes: yfbR [KPN_02681] or surE [KPN_03106]

100. Nucleoside triphosphate pyrophosphorylase (xtp) (NTPP11), EC 3.6.1.-, 3.6.1.66
   H2O + XTP -> H+ + Diphosphate + Xanthosine 5'-phosphate  (cytosol)
   Genes: yggV [KPN_03388]

101. Nucleoside triphosphate pyrophosphorylase (gtp) (NTPP2), EC 3.6.1.-, 3.6.1.8, 3.6.1.9
   GTP + H2O -> GMP + H+ + Diphosphate  (cytosol)
   Genes: mazG [KPN_03125] or mutT [KPN_00103]

102. Nucleoside triphosphate pyrophosphorylase (atp) (NTPP6), EC 3.6.1.8, 3.6.1.9
   ATP + H2O -> AMP + H+ + Diphosphate  (cytosol)
   Genes: mazG [KPN_03125]

103. Nucleoside triphosphate pyrophosphorylase (itp) (NTPP9), EC 3.6.1.-, 3.6.1.8, 3.6.1.9
   H2O + ITP -> H+ + IMP + Diphosphate  (cytosol)
   Genes: yggV [KPN_03388]

104. Nucleoside triphosphate tripolyhydrolase (NTPTP2)
   GTP + H2O -> Guanosine + Inorganic triphosphate  (cytosol)
   Genes: dgt [KPN_00175]

105. Ribonucleoside-diphosphate reductase (ADP) (RNDR1), EC 1.17.4.1
   ADP + Reduced thioredoxin -> DADP + H2O + Oxidized thioredoxin  (cytosol)
   Genes: (trxA [KPN_04282] and nrdA [KPN_02642] and nrdB [KPN_02643]) or (nrdB [KPN_02643] and nrdA [KPN_02642] and trxC [KPN_02905])

106. Deoxyadenylate kinase (DADK), EC 2.7.4.11, 2.7.4.13, 2.7.4.3
   ATP + DAMP <-> ADP + DADP  (cytosol)
   Genes: adk [KPN_00456]

107. Nucleoside-diphosphate kinase (ATP:dADP) (NDPK8), EC 2.7.4.6
   ATP + DADP <-> ADP + DATP  (cytosol)
   Genes: ndk [KPN_02848] or adk [KPN_00456]

108. Nucleoside triphosphate pyrophosphorylase (datp) (NTPP5), EC 3.6.1.19, 3.6.1.9
   DATP + H2O -> DAMP + H+ + Diphosphate  (cytosol)
   Genes: ntpA [KPN_02379] or mazG [KPN_03125]

109. 5'-nucleotidase (dAMP) (NTD6), EC 3.1.3.5, 3.1.3.89
   DAMP + H2O -> Deoxyadenosine + Phosphate  (cytosol)
   Genes: surE [KPN_03106] or yfbR [KPN_02681]

110. Deoxyadenosine deaminase (DADA), EC 3.5.4.4
   Deoxyadenosine + H2O + H+ -> Deoxyinosine + Ammonium  (cytosol)
   Genes: add [KPN_01958]

111. Ribonucleoside-diphosphate reductase (ADP) (glutaredoxin) (RNDR1b)
   ADP + Glutaredoxin (reduced) -> DADP + Glutaredoxin (oxidized) + H2O  (cytosol)
   Genes: (nrdF [KPN_03007] and nrdE [KPN_03006] and ydhD [KPN_01992]) or (nrdE [KPN_03006] and nrdF [KPN_03007] and grxA [KPN_00880]) or (nrdF [KPN_03007] and nrdE [KPN_03006] and grxC [KPN_03954])

112. Ribonucleoside-diphosphate reductase (GDP) (RNDR2), EC 1.17.4.1
   GDP + Reduced thioredoxin -> DGDP + H2O + Oxidized thioredoxin  (cytosol)
   Genes: (nrdB [KPN_02643] and nrdA [KPN_02642] and trxC [KPN_02905]) or (trxA [KPN_04282] and nrdA [KPN_02642] and nrdB [KPN_02643])

113. Deoxyguanylate kinase (dGMP:ATP) (DGK1), EC 2.7.4.12, 2.7.4.13, 2.7.4.8
   ATP + DGMP <-> ADP + DGDP  (cytosol)
   Genes: gmk [KPN_03996]

114. Nucleoside-diphosphate kinase (ATP:dGDP) (NDPK5), EC 2.7.4.6
   ATP + DGDP <-> ADP + DGTP  (cytosol)
   Genes: adk [KPN_00456] or ndk [KPN_02848]

115. Nucleoside triphosphate pyrophosphorylase (dgtp) (NTPP1), EC 3.6.1.-, 3.6.1.19, 3.6.1.9
   DGTP + H2O -> DGMP + H+ + Diphosphate  (cytosol)
   Genes: mazG [KPN_03125] or mutT [KPN_00103]

116. 5'-nucleotidase (dGMP) (NTD8), EC 3.1.3.5, 3.1.3.89
   DGMP + H2O -> Deoxyguanosine + Phosphate  (cytosol)
   Genes: surE [KPN_03106] or yfbR [KPN_02681]

117. Nucleoside triphosphate tripolyhydrolase (NTPTP1), EC 3.1.5.1
   DGTP + H2O -> Deoxyguanosine + Inorganic triphosphate  (cytosol)
   Genes: dgt [KPN_00175]

118. Ribonucleoside-diphosphate reductase (GDP) (glutaredoxin) (RNDR2b)
   GDP + Glutaredoxin (reduced) -> DGDP + Glutaredoxin (oxidized) + H2O  (cytosol)
   Genes: (nrdE [KPN_03006] and nrdF [KPN_03007] and ydhD [KPN_01992]) or (nrdF [KPN_03007] and nrdE [KPN_03006] and grxA [KPN_00880]) or (nrdF [KPN_03007] and nrdE [KPN_03006] and grxC [KPN_03954])

119. Ribonucleoside-diphosphate reductase (UDP) (RNDR4), EC 1.17.4.1
   Reduced thioredoxin + UDP -> DUDP + H2O + Oxidized thioredoxin  (cytosol)
   Genes: (trxA [KPN_04282] and nrdA [KPN_02642] and nrdB [KPN_02643]) or (nrdB [KPN_02643] and nrdA [KPN_02642] and trxC [KPN_02905])

120. Ribonucleoside-diphosphate reductase (UDP) (glutaredoxin) (RNDR4b)
   Glutaredoxin (reduced) + UDP -> DUDP + Glutaredoxin (oxidized) + H2O  (cytosol)
   Genes: (nrdF [KPN_03007] and nrdE [KPN_03006] and grxA [KPN_00880]) or (nrdE [KPN_03006] and nrdF [KPN_03007] and grxC [KPN_03954]) or (nrdF [KPN_03007] and nrdE [KPN_03006] and ydhD [KPN_01992])

121. Ribonucleoside-triphosphate reductase (ATP) (flavodoxin) (RNTR1c)
   ATP + Flavodoxin (reduced) - obsolete -> DATP + Flavodoxin (oxidized) - obsolete + H2O  (cytosol)
   Genes: (nrdD [KPN_04646] and fldB [KPN_03323]) or (fpr [KPN_04002] and fldA [KPN_00707] and nrdD [KPN_04646] and nrdG [KPN_04645]) or (fpr [KPN_04002] and fldB [KPN_03323] and nrdD [KPN_04646] and nrdG [KPN_04645]) or (nrdD [KPN_04646] and fldA [KPN_00707])

122. Ribonucleoside-triphosphate reductase (GTP) (flavodoxin) (RNTR2c)
   Flavodoxin (reduced) - obsolete + GTP -> DGTP + Flavodoxin (oxidized) - obsolete + H2O  (cytosol)
   Genes: (nrdD [KPN_04646] and fldA [KPN_00707]) or (fpr [KPN_04002] and fldA [KPN_00707] and nrdD [KPN_04646] and nrdG [KPN_04645]) or (nrdD [KPN_04646] and fldB [KPN_03323]) or (fpr [KPN_04002] and fldB [KPN_03323] and nrdD [KPN_04646] and nrdG [KPN_04645])

Genes: cpdB, add, adk, cyaA, yrfE, apt, amn, apaH, codA, KPN_00632, cdd, udk, cmk, dcd, gmk, tmk, tdk, deoD, deoA, yfaO, dut, gsk, KPN_01791, hpt, gpt, rihC, ndk, nadD, surE, yfbR, yjjG, aphA, ushA, yjeQ, yjjX, mazG, mutT, yggV, nudG, ntpA, dgt, KPN_02455, udp, trxA, nrdA, nrdB, trxC, nrdF, nrdE, ydhD, grxA, grxC, nrdD, fldB, fpr, fldA, nrdG, thyA, pyrH, upp